A KEGG organism pathway
Organism: Anopheles maculipalpis (Eukaryotes > Animals > Insects > Diptera)
Genes are placed on KEGG's reference pathway by orthology. The organism may not use every step.
Only part of this genome's gene assignments is listed here. (part 5 of 9)

Reaction sequence 79 (genes listed for only part of it):
2. (Gal)2 (GlcNAc)2 (S)3 <=> (Gal)2 (GlcNAc)2 (S)2. Reaction R07806.
3. (Gal)2 (GlcNAc)2 (S)2 <=> (Gal)1 (GlcNAc)2 (S)2. G01977 + H2O <=> G13073 + D-Galactose (R07807, EC 3.2.1.23). Catalysed by beta-galactosidase: 126557413, 126559816.
4. (Gal)1 (GlcNAc)2 (S)2 <=> (Gal)1 (GlcNAc)2 (S)1. Reaction R07808.
5. (Gal)1 (GlcNAc)2 (S)1 <=> (Gal)1 (GlcNAc)1 (S)1. G13074 + H2O <=> G01391 + N-Acetyl-D-glucosamine (R07809, EC 3.2.1.52). Catalysed by hexosaminidase: Hexo1 (126561863), 126564447, Hexo2 (126567296).
  Alternative to steps 4-5: (Gal)1 (GlcNAc)2 (S)2 <=> (Gal)1 (GlcNAc)1 (S)1. G13073 + H2O <=> G01391 + N-Acetyl-D-glucosamine 6-sulfate (R07810, EC 3.2.1.52). Catalysed by hexosaminidase: Hexo1, 126564447, Hexo2.

Reaction sequence 80 (genes listed for only part of it):
1. D-Glucose 1-phosphate <=> UDP-glucose. Reaction R00289 (UGP), as in step 3 of reaction sequence 49.
2. UDP-glucose <=> Amylose. UDP-glucose + Amylose <=> UDP + Amylose (R00292, EC 2.4.1.11). Catalysed by glycogen synthase: GlyS (126557285).
3. From the substrate of step 1: D-Glucose 1-phosphate <=> ADP-glucose. Reaction R00948.
4. ADP-glucose <=> Amylose. Reaction R02421.
5. Amylose <=> Starch (R02110, EC 2.4.1.18). Catalysed by 1,4-alpha-glucan branching enzyme: AGBE (126555980).

Reaction sequence 81 (genes listed for only part of it):
1. UDP-N-acetyl-alpha-D-glucosamine <=> N-Acetyl-D-mannosamine. Reaction R00414.
2. N-Acetyl-D-mannosamine <=> N-Acetyl-D-mannosamine 6-phosphate. Reaction R02705.
3. N-Acetyl-D-mannosamine 6-phosphate <=> N-Acetylneuraminate 9-phosphate. N-Acetylneuraminate 9-phosphate + Orthophosphate <=> N-Acetyl-D-mannosamine 6-phosphate + Phosphoenolpyruvate + H2O (R04435, EC 2.5.1.56, 2.5.1.57). Catalysed by sialic acid synthase: NANS (126558334).
4. N-Acetylneuraminate 9-phosphate <=> N-Acetylneuraminate. N-Acetylneuraminate 9-phosphate + H2O <=> N-Acetylneuraminate + Orthophosphate (R01805, EC 3.1.3.29). Catalysed by N-acylneuraminate-9-phosphatase: 126558561.
5. N-Acetylneuraminate <=> CMP-N-acetylneuraminate. CTP + N-Acetylneuraminate <=> Diphosphate + CMP-N-acetylneuraminate (R01117, EC 2.7.7.43). Catalysed by N-acylneuraminate/3-deoxy-D-glycero-D-galacto-nononate cytidylyltransferase: Csas (126558883).
6. CMP-N-acetylneuraminate <=> CMP-N-glycoloylneuraminate. Reaction R01115.

Reaction sequence 82 (genes listed for only part of it):
1. Pregnenolone <=> 17alpha-Hydroxypregnenolone. Reaction R03783.
2. 17alpha-Hydroxypregnenolone <=> Dehydroepiandrosterone. Reaction R08517.
3. Dehydroepiandrosterone <=> Androstenedione. Dehydroepiandrosterone + NAD+ <=> Androstenedione + NADH + H+ (R01837, EC 1.1.1.145, 5.3.3.1). Catalysed by 3beta-hydroxy-Delta5-steroid dehydrogenase / steroid Delta-isomerase: 126563092.
4. Androstenedione <=> Testosterone. Testosterone + NAD+ <=> Androstenedione + NADH + H+ (R01836, EC 1.1.1.239). Catalysed by 17beta-estradiol 17-dehydrogenase / 3alpha(17beta)-hydroxysteroid dehydrogenase (NAD+) / 3-oxoacyl-[acyl-carrier protein] reductase alpha subunit: 126565292.
5. Testosterone <=> Dihydrotestosterone. Dihydrotestosterone + NADP+ <=> Testosterone + NADPH + H+ (R02497, EC 1.3.1.22). Catalysed by 3-oxo-5-alpha-steroid 4-dehydrogenase 3 / polyprenol reductase: 126562645.

Reaction sequence 83 (genes listed for only part of it):
1. 1D-myo-Inositol 1,3,4-trisphosphate <=> 1D-myo-Inositol 1,3,4,6-tetrakisphosphate. Reaction R03429.
2. 1D-myo-Inositol 1,3,4,6-tetrakisphosphate <=> 1D-myo-Inositol 1,3,4,5,6-pentakisphosphate. ATP + 1D-myo-Inositol 1,3,4,6-tetrakisphosphate <=> ADP + 1D-myo-Inositol 1,3,4,5,6-pentakisphosphate (R03478, EC 2.7.1.140). Catalysed by inositol-polyphosphate multikinase: 126559935, 126568230.
3. 1D-myo-Inositol 1,3,4,5,6-pentakisphosphate <=> Phytic acid. Phytic acid + ADP <=> 1D-myo-Inositol 1,3,4,5,6-pentakisphosphate + ATP (R05202, EC 2.7.1.158). Catalysed by inositol-pentakisphosphate 2-kinase: Ipk1 (126564410).

Reaction sequence 84 (genes listed for only part of it):
1. Phosphatidate <=> CDP-diacylglycerol. CTP + Phosphatidate <=> Diphosphate + CDP-diacylglycerol (R01799, EC 2.7.7.41). Catalysed by phosphatidate cytidylyltransferase: Cds (126560911).
2. CDP-diacylglycerol <=> Phosphatidylserine. Reaction R01800.
3. Phosphatidylserine <=> Phosphatidylethanolamine. Phosphatidylserine <=> Phosphatidylethanolamine + CO2 (R02055, EC 4.1.1.65). Catalysed by phosphatidylserine decarboxylase: Pisd (126557889).

Further reactions:
  (25R)-3alpha,7alpha,12alpha-Trihydroxy-5beta-cholestan-26-oyl-CoA <=> (25S)-3alpha,7alpha,12alpha-Trihydroxy-5beta-cholestan-26-oyl-CoA (R08734, EC 5.1.99.4). Catalysed by alpha-methylacyl-CoA racemase: Amacr (126564861).
  (25R)-3alpha,7alpha-Dihydroxy-5beta-cholestanoyl-CoA <=> (25S)-3alpha,7alpha-Dihydroxy-5beta-cholestanoyl-CoA (R08739, EC 5.1.99.4). Catalysed by alpha-methylacyl-CoA racemase: Amacr.
  4,4-Dimethyl-5alpha-cholesta-8,14,24-trien-3beta-ol <=> 14-Demethyllanosterol. 14-Demethyllanosterol + NADP+ <=> 4,4-Dimethyl-5alpha-cholesta-8,14,24-trien-3beta-ol + NADPH + H+ (R05639, EC 1.3.1.70). Catalysed by Delta14-sterol reductase (lamin-B receptor): LBR (126557294).
  OPC8-CoA <=> trans-2-Enoyl-OPC8-CoA. OPC8-CoA + FAD <=> trans-2-Enoyl-OPC8-CoA + FADH2 (R07888, EC 1.3.3.6). Catalysed by acyl-CoA oxidase: 126555988, 126556504, Acox3, 126564226, 126567954.
  OPC6-CoA <=> trans-2-Enoyl-OPC6-CoA. OPC6-CoA + FAD <=> trans-2-Enoyl-OPC6-CoA + FADH2 (R07892, EC 1.3.3.6). Catalysed by acyl-CoA oxidase: 126555988, 126556504, Acox3, 126564226, 126567954.
  OPC4-CoA <=> trans-2-Enoyl-OPC4-CoA. OPC4-CoA + FAD <=> trans-2-Enoyl-OPC4-CoA + FADH2 (R07896, EC 1.3.3.6). Catalysed by acyl-CoA oxidase: 126555988, 126556504, Acox3, 126564226, 126567954.
  4-Coumarate <=> p-Coumaroyl-CoA. ATP + 4-Coumarate + CoA <=> AMP + Diphosphate + p-Coumaroyl-CoA (R01616, EC 6.2.1.12). Catalysed by 4-coumarate--CoA ligase: 126556819, 126556880, pdgy (126557500), 126557646, 126557657, 126557659, 126557680, 126557681, 126560609, 126563915, 126565856.
  Pyruvate <=> Oxaloacetate. ATP + Pyruvate + HCO3- <=> ADP + Orthophosphate + Oxaloacetate (R00344, EC 6.4.1.1). Catalysed by pyruvate carboxylase: PCB (126561444).
  Citrate <=> Acetyl-CoA. ATP + Citrate + CoA <=> ADP + Orthophosphate + Acetyl-CoA + Oxaloacetate (R00352, EC 2.3.3.8). Catalysed by ATP citrate (pro-S)-lyase: ATPCL (126563955).
  2-Oxoglutarate <=> L-Glutamate. L-Glutamate + NADP+ + H2O <=> 2-Oxoglutarate + Ammonia + NADPH + H+ (R00248, EC 1.4.1.3). Catalysed by glutamate dehydrogenase (NAD(P)+): Gdh (126557521), bb8 (126557735).
  D-Erythrose 4-phosphate + Glycerone phosphate <=> Sedoheptulose 1,7-bisphosphate. Sedoheptulose 1,7-bisphosphate <=> Glycerone phosphate + D-Erythrose 4-phosphate (R01829, EC 4.1.2.13). Catalysed by fructose-bisphosphate aldolase, class I: Ald1.
  3-Methyl-2-oxobutanoic acid <=> L-Valine. L-Valine + 2-Oxoglutarate <=> 3-Methyl-2-oxobutanoic acid + L-Glutamate (R01214, EC 2.6.1.42). Catalysed by branched-chain amino acid aminotransferase: Bcat.
  (S)-3-Methyl-2-oxopentanoic acid <=> L-Isoleucine. L-Isoleucine + 2-Oxoglutarate <=> (S)-3-Methyl-2-oxopentanoic acid + L-Glutamate (R02199, EC 2.6.1.42). Catalysed by branched-chain amino acid aminotransferase: Bcat.
  Dolichyl phosphate D-mannose + [Protein]-L-serine <=> (Man)1 (Ser/Thr)1. Dolichyl phosphate D-mannose + [Protein]-L-serine <=> Dolichyl phosphate + G13027 (R07620, EC 2.4.1.109). Catalysed by dolichyl-phosphate-mannose-protein mannosyltransferase: twisted (126559750), rt (126567912).
  (GalNAc)1 (GlcNAc)1 (Man)1 (Rib-ol)1 (P)2 (Ser/Thr)1 <=> (GalNAc)1 (GlcNAc)1 (Man)1 (Rib-ol)2 (P)3 (Ser/Thr)1. G13093 + CDP-ribitol <=> G13094 + CMP (R12295, EC 2.7.8.-). Catalysed by fukutin-related protein: 126564289.
  (GalNAc)1 (GlcNAc)1 (Man)1 (Rib-ol)2 (Xyl)1 (P)3 (Ser/Thr)1 <=> (GalNAc)1 (GlcA)1 (GlcNAc)1 (Man)1 (Rib-ol)2 (Xyl)1 (P)3 (Ser/Thr)1. G13095 + UDP-D-glucuronate <=> G13096 + UDP (R12296, EC 2.4.1.-). Catalysed by beta-1,4-glucuronyltransferase 1: 126568190.
  D-Glycerate <=> 2-Phospho-D-glycerate. D-Glycerate + ATP <=> 2-Phospho-D-glycerate + ADP (R08572, EC 2.7.1.165). Catalysed by glycerate 2-kinase: 126564549.
  L-Glutamate <=> L-Glutamyl-tRNA(Glu). tRNA(Glu) + L-Glutamate + ATP <=> L-Glutamyl-tRNA(Glu) + Diphosphate + AMP (R05578, EC 6.1.1.17). Catalysed by glutamyl-tRNA synthetase: GluRS-m (126557656); bifunctional glutamyl/prolyl-tRNA synthetase: GluProRS (126567095).
  Malonyl-[acp] methyl ester <=> 3-Ketoglutaryl-[acp] methyl ester. Malonyl-[acp] methyl ester + Malonyl-[acyl-carrier protein] <=> 3-Ketoglutaryl-[acp] methyl ester + CO2 + Acyl-carrier protein (R10115, EC 2.3.1.179). Catalysed by 3-oxoacyl-[acyl-carrier-protein] synthase II: 126557957.
  Glutaryl-[acp] methyl ester <=> 3-Ketopimeloyl-[acp] methyl ester. Glutaryl-[acp] methyl ester + Malonyl-[acyl-carrier protein] <=> 3-Ketopimeloyl-[acp] methyl ester + CO2 + Acyl-carrier protein (R10119, EC 2.3.1.179). Catalysed by 3-oxoacyl-[acyl-carrier-protein] synthase II: 126557957.
  Uridine <=> alpha-D-Ribose 1-phosphate. Uridine + Orthophosphate <=> Uracil + alpha-D-Ribose 1-phosphate (R01876, EC 2.4.2.3). Catalysed by uridine phosphorylase: 126558627.
  FMN <=> FAD. ATP + FMN <=> Diphosphate + FAD (R00161, EC 2.7.7.2). Catalysed by FAD synthetase: 126559076.
  L-Cystathionine <=> L-Homocysteine. L-Cystathionine + H2O <=> L-Homocysteine + Ammonia + Pyruvate (R01286, EC 4.4.1.13). Catalysed by kynurenine---oxoglutarate transaminase / cysteine-S-conjugate beta-lyase / glutamine---phenylpyruvate transaminase: Kyat (126568202).
  5-Carboxy-2-pentenoyl-CoA <=> (3S)-3-Hydroxyadipyl-CoA. 5-Carboxy-2-pentenoyl-CoA + H2O <=> (3S)-3-Hydroxyadipyl-CoA (R06942, EC 4.2.1.17). Catalysed by enoyl-CoA hydratase: Echs1; enoyl-CoA hydratase / long-chain 3-hydroxyacyl-CoA dehydrogenase: Mtpalpha.
  (3S)-3-Hydroxyadipyl-CoA <=> 3-Oxoadipyl-CoA. (3S)-3-Hydroxyadipyl-CoA + NAD+ <=> 3-Oxoadipyl-CoA + NADH + H+ (R06941, EC 1.1.1.35). Catalysed by 3-hydroxyacyl-CoA dehydrogenase: 126568388, 126568398.
  D-Fructose 6-phosphate <=> D-Mannose 6-phosphate. D-Mannose 6-phosphate <=> D-Fructose 6-phosphate (R00772, EC 5.3.1.8). Catalysed by mannose-6-phosphate isomerase: Mpi (126558277).
  Oxaloacetate <=> L-Aspartate. L-Aspartate + 2-Oxoglutarate <=> Oxaloacetate + L-Glutamate (R00355, EC 2.6.1.1). Catalysed by aspartate aminotransferase, cytoplasmic: Got1; aspartate aminotransferase, mitochondrial: Got2.
  Pyruvate <=> L-Alanine. L-Alanine + 2-Oxoglutarate <=> Pyruvate + L-Glutamate (R00258, EC 2.6.1.2). Catalysed by alanine transaminase: 126557013.
  7,8-Dihydroneopterin 3'-triphosphate <=> 6-Carboxy-5,6,7,8-tetrahydropterin. 7,8-Dihydroneopterin 3'-triphosphate + H2O <=> 6-Carboxy-5,6,7,8-tetrahydropterin + Acetaldehyde + Triphosphate (R09959, EC 4.1.2.50). Catalysed by 6-pyruvoyltetrahydropterin/6-carboxytetrahydropterin synthase: purple.
  Acetate <=> Acetyl-CoA. ATP + Acetate + CoA <=> AMP + Diphosphate + Acetyl-CoA (R00235, EC 6.2.1.1). Catalysed by acetyl-CoA synthetase: AcCoAS (126561803).
  L-Gulonate <=> L-Gulono-1,4-lactone. L-Gulono-1,4-lactone + H2O <=> L-Gulonate (R02933, EC 3.1.1.17). Catalysed by gluconolactonase: 126558412, 126565098, 126565099.
  2-Oxo-3-hydroxy-4-phosphobutanoate <=> O-Phospho-4-hydroxy-L-threonine. O-Phospho-4-hydroxy-L-threonine + 2-Oxoglutarate <=> 2-Oxo-3-hydroxy-4-phosphobutanoate + L-Glutamate (R05085, EC 2.6.1.52). Catalysed by phosphoserine aminotransferase: 126558376.
  Pyridoxine phosphate <=> Pyridoxal phosphate. Pyridoxine phosphate + Oxygen <=> Hydrogen peroxide + Pyridoxal phosphate (R00278, EC 1.4.3.5). Catalysed by pyridoxamine 5'-phosphate oxidase: 126558913.
  Thiamin monophosphate <=> Thiamine. Thiamin monophosphate + H2O <=> Thiamine + Orthophosphate (R02135, EC 3.1.3.1, 3.1.3.2). Catalysed by alkaline phosphatase: 126556032, 126556059, 126556068, 126556070, 126557631, 126559799, 126561930, 126562025, 126567455, 126568714; low molecular weight phosphotyrosine protein phosphatase: 126559280, 126560470.
  Thiamine <=> Thiamin diphosphate. ATP + Thiamine <=> AMP + Thiamin diphosphate (R00619, EC 2.7.6.2). Catalysed by thiamine pyrophosphokinase: 126558730.
  L-Tryptophan <=> Tryptamine. L-Tryptophan <=> Tryptamine + CO2 (R00685, EC 4.1.1.105, 4.1.1.28). Catalysed by aromatic-L-amino-acid/L-tryptophan decarboxylase: 126564591.
  17alpha-Hydroxypregnenolone <=> 17alpha-Hydroxyprogesterone. 17alpha-Hydroxypregnenolone + NAD+ <=> 17alpha-Hydroxyprogesterone + NADH + H+ (R03327, EC 1.1.1.145, 5.3.3.1). Catalysed by 3beta-hydroxy-Delta5-steroid dehydrogenase / steroid Delta-isomerase: 126563092.
  Pregnenolone <=> Progesterone. Pregnenolone + NAD+ <=> Progesterone + NADH + H+ (R02216, EC 1.1.1.145, 5.3.3.1). Catalysed by 3beta-hydroxy-Delta5-steroid dehydrogenase / steroid Delta-isomerase: 126563092.
  [Protein]-L-serine + UDP-N-acetyl-D-galactosamine <=> Tn antigen. UDP-N-acetyl-D-galactosamine + [Protein]-L-serine <=> UDP + Tn antigen (R05907, EC 2.4.1.41). Catalysed by polypeptide N-acetylgalactosaminyltransferase: Pgant7 (126556638), Pgant35A (126557335), 126557446, 126557466, Pgant1 (126561859), Pgant3 (126564261), Pgant5 (126564278), Pgant2 (126564349), 126568010, 126568017, 126568025, 126568027, 126568036, 126568064, 126568066, 126568243, 126568690.
  Tn antigen <=> Thomsen-Friedenreich antigen. UDP-D-galactose + Tn antigen <=> UDP + Thomsen-Friedenreich antigen (R05908, EC 2.4.1.122). Catalysed by glycoprotein-N-acetylgalactosamine 3-beta-galactosyltransferase: 126559934, 126564760.
  L-Threonine <=> 2-Oxobutanoate. L-Threonine <=> 2-Oxobutanoate + Ammonia (R00996, EC 4.3.1.19). Catalysed by threonine dehydratase: 126557936.
  L-Cystathionine <=> L-Cysteine. L-Cystathionine + H2O <=> L-Cysteine + Ammonia + 2-Oxobutanoate (R01001, EC 4.4.1.1). Catalysed by cystathionine gamma-lyase: Cth (126568501).
  L-Tyrosine <=> Tyramine. L-Tyrosine <=> Tyramine + CO2 (R00736, EC 4.1.1.28). Catalysed by aromatic-L-amino-acid/L-tryptophan decarboxylase: 126564591.
  (2R)-3-Sulfolactate <=> 3-Sulfopyruvate. (2R)-3-Sulfolactate + NAD+ <=> 3-Sulfopyruvate + NADH + H+ (R07136, EC 1.1.1.37). Catalysed by malate dehydrogenase: Mdh1; malate dehydrogenase: Mdh2.
  N-Acetylornithine <=> L-Ornithine. N-Acetylornithine + H2O <=> Acetate + L-Ornithine (R00669, EC 3.5.1.14). Catalysed by aminoacylase: 126558141.
  L-Aspartate <=> beta-Alanine. L-Aspartate <=> beta-Alanine + CO2 (R00489, EC 4.1.1.11, 4.1.1.15). Catalysed by glutamate decarboxylase: Gad1; sulfinoalanine decarboxylase / aspartate 1-decarboxylase: black (126564429), 126567177.
  Acetoacetate <=> (R)-3-Hydroxybutanoate. (R)-3-Hydroxybutanoate + NAD+ <=> Acetoacetate + NADH + H+ (R01361, EC 1.1.1.30). Catalysed by 3-hydroxybutyrate dehydrogenase: 126558577.
  L-Serine <=> Pyruvate. L-Serine <=> Pyruvate + Ammonia (R00220, EC 4.3.1.19). Catalysed by threonine dehydratase: 126557936.
  Spermine <=> 3-Aminopropanal. Spermine + Oxygen + H2O <=> Spermidine + 3-Aminopropanal + Hydrogen peroxide (R09076, EC 1.5.3.16). Catalysed by spermine oxidase: 126557528, 126560987, 126563628.
  3-Aminopropanal <=> beta-Alanine. 3-Aminopropanal + NAD+ + H2O <=> beta-Alanine + NADH + H+ (R00904, EC 1.2.1.3, 1.2.1.5). Catalysed by aldehyde dehydrogenase (NAD+): Aldh, 126557866, 126565151; aldehyde dehydrogenase (NAD(P)+): Aldh-III (126561870); aldehyde dehydrogenase family 7 member A1: Aldh7A1.
  N-Acetyl-alpha-D-galactosamine 1-phosphate <=> UDP-N-acetyl-D-galactosamine. UTP + N-Acetyl-alpha-D-galactosamine 1-phosphate <=> Diphosphate + UDP-N-acetyl-D-galactosamine (R10183, EC 2.7.7.83). Catalysed by UDP-N-acetylglucosamine/UDP-N-acetylgalactosamine diphosphorylase: mmy.
  (S)-Malate <=> Pyruvate + CO2. (S)-Malate + NADP+ <=> Pyruvate + CO2 + NADPH + H+ (R00216, EC 1.1.1.40). Catalysed by malate dehydrogenase (oxaloacetate-decarboxylating)(NADP+): Men (126556142), Men-b (126557417).
  Sulfate <=> Adenylyl sulfate. ATP + Sulfate <=> Diphosphate + Adenylyl sulfate (R00529, EC 2.7.7.4). Catalysed by 3'-phosphoadenosine 5'-phosphosulfate synthase: Papss (126557340).
  Adenylyl sulfate <=> 3'-Phosphoadenylyl sulfate. ATP + Adenylyl sulfate <=> ADP + 3'-Phosphoadenylyl sulfate (R00509, EC 2.7.1.25). Catalysed by 3'-phosphoadenosine 5'-phosphosulfate synthase: Papss.
  2,5-Dioxopentanoate <=> 2-Oxoglutarate. 2,5-Dioxopentanoate + NADP+ + H2O <=> 2-Oxoglutarate + NADPH + H+ (R00264, EC 1.2.1.3). Catalysed by aldehyde dehydrogenase (NAD+): Aldh, 126557866, 126565151.
  Phenylpyruvate <=> L-Phenylalanine. L-Phenylalanine + 2-Oxoglutarate <=> Phenylpyruvate + L-Glutamate (R00694, EC 2.6.1.1, 2.6.1.5). Catalysed by tyrosine aminotransferase: Tat; aspartate aminotransferase, cytoplasmic: Got1; aspartate aminotransferase, mitochondrial: Got2.
  L-Glutamate 5-semialdehyde <=> L-Glutamate. L-Glutamate 5-semialdehyde + NADP+ + H2O <=> L-Glutamate + NADPH + H+ (R13148, EC 1.2.1.88). Catalysed by 1-pyrroline-5-carboxylate dehydrogenase: P5CDh1 (126557550).
  Sarcosine <=> Glycine. Sarcosine + Tetrahydrofolate + Electron-transferring flavoprotein <=> Glycine + 5,10-Methylenetetrahydrofolate + Reduced electron-transferring flavoprotein (R00611, EC 1.5.8.3). Catalysed by sarcosine dehydrogenase: Sardh (126561581).
  D-Mannose 6-phosphate <=> 3-Deoxy-D-glycero-D-galacto-non-2-ulopyranosonate 9-phosphate. Phosphoenolpyruvate + D-Mannose 6-phosphate + H2O <=> 3-Deoxy-D-glycero-D-galacto-non-2-ulopyranosonate 9-phosphate + Orthophosphate (R11439, EC 2.5.1.132). Catalysed by sialic acid synthase: NANS.
  3-Deoxy-D-glycero-D-galacto-non-2-ulopyranosonate <=> CMP-3-deoxy-D-glycero-D-galacto-non-2-ulopyranosonate. CTP + 3-Deoxy-D-glycero-D-galacto-non-2-ulopyranosonate <=> Diphosphate + CMP-3-deoxy-D-glycero-D-galacto-non-2-ulopyranosonate (R11441, EC 2.7.7.92). Catalysed by N-acylneuraminate/3-deoxy-D-glycero-D-galacto-nononate cytidylyltransferase: Csas.
  UDP-glucuronate <=> UDP-D-xylose. UDP-glucuronate <=> UDP-D-xylose + CO2 (R01384, EC 4.1.1.35). Catalysed by UDP-glucuronate decarboxylase: Uxs (126557763).
  myo-Inositol <=> D-Glucuronate. myo-Inositol + Oxygen <=> D-Glucuronate + H2O (R01184, EC 1.13.99.1). Catalysed by inositol oxygenase: 126558687.
  N-Acetyl-D-glucosamine <=> N-Acetyl-D-glucosamine 6-phosphate. ATP + N-Acetyl-D-glucosamine <=> ADP + N-Acetyl-D-glucosamine 6-phosphate (R01201, EC 2.7.1.59). Catalysed by N-acetylglucosamine kinase: 126558774.
  N-Acylsphingosine <=> Glucosylceramide. UDP-glucose + N-Acylsphingosine <=> UDP + Glucosylceramide (R01497, EC 2.4.1.80). Catalysed by ceramide glucosyltransferase: GlcT (126568259).
  Sphingosine 1-phosphate <=> Ethanolamine phosphate. Sphingosine 1-phosphate <=> Ethanolamine phosphate + Hexadecenal (R06516, EC 4.1.2.27). Catalysed by sphinganine-1-phosphate aldolase: Sply (126557666).
  Betaine aldehyde <=> Betaine. Betaine aldehyde + NAD+ + H2O <=> Betaine + NADH + 2 H+ (R02565, EC 1.2.1.8). Catalysed by aldehyde dehydrogenase family 7 member A1: Aldh7A1.
  Betaine aldehyde <=> Betaine. Betaine aldehyde + NADP+ + H2O <=> Betaine + NADPH + 2 H+ (R02566, EC 1.2.1.8). Catalysed by aldehyde dehydrogenase family 7 member A1: Aldh7A1.
  Lactosylceramide <=> Globotriaosylceramide. UDP-D-galactose + Lactosylceramide <=> UDP + Globotriaosylceramide (R05960, EC 2.4.1.228). Catalysed by lactosylceramide 4-alpha-galactosyltransferase: 126564935, 126564955.
  Hexadecanoic acid <=> Palmitoyl-CoA. ATP + Hexadecanoic acid + CoA <=> AMP + Palmitoyl-CoA + Diphosphate (R01280, EC 6.2.1.3). Catalysed by long-chain-fatty-acid---CoA ligase: Acsl (126557247), 126567944; long-chain-fatty-acid---CoA ligase: bgm (126564257).
  Ubiquinone + NADH + H+ => Ubiquinol + NAD+. Ubiquinone + NADH + H+ + 4 H+ <=> Ubiquinol + NAD+ + 4 H+ (R11945, EC 7.1.1.2). Catalysed by NADH-ubiquinone oxidoreductase chain 1: ND1 (73620792); NADH-ubiquinone oxidoreductase chain 2: ND2 (73620763); NADH-ubiquinone oxidoreductase chain 3: ND3 (73620776); NADH-ubiquinone oxidoreductase chain 4: ND4 (73620785); NADH-ubiquinone oxidoreductase chain 4L: ND4L (73620786); NADH-ubiquinone oxidoreductase chain 5: ND5 (73620783); NADH-ubiquinone oxidoreductase chain 6: ND6 (73620789); NADH dehydrogenase (ubiquinone) Fe-S protein 1: ND-75 (126557223); NADH dehydrogenase (ubiquinone) Fe-S protein 2: 126557633, 126562189; NADH dehydrogenase (ubiquinone) Fe-S protein 3: ND-30 (126562816); NADH dehydrogenase (ubiquinone) Fe-S protein 7: 126559594, ND-20 (126560689); NADH dehydrogenase (ubiquinone) Fe-S protein 8: ND-23 (126559031); NADH dehydrogenase (ubiquinone) flavoprotein 1: ND-51 (126564594); NADH dehydrogenase (ubiquinone) flavoprotein 2: ND-24 (126558923).
  Ubiquinone + Succinate <=> Ubiquinol + Fumarate (R13223, EC 1.3.5.1). Catalysed by succinate dehydrogenase (ubiquinone) flavoprotein subunit: 126555993; succinate dehydrogenase (ubiquinone) iron-sulfur subunit: SdhB.
  D-Ribose 5-phosphate <=> 5-Phospho-alpha-D-ribose 1-diphosphate. ATP + D-Ribose 5-phosphate <=> AMP + 5-Phospho-alpha-D-ribose 1-diphosphate (R01049, EC 2.7.6.1). Catalysed by ribose-phosphate pyrophosphokinase: Prps (126562331).
  (Glc)3 (GlcNAc)2 (Man)9 (PP-Dol)1 + Protein asparagine <=> Dolichyl diphosphate + (Glc)3 (GlcNAc)2 (Man)9 (Asn)1. Protein asparagine + G00008 <=> Dolichyl diphosphate + G00009 (R05976, EC 2.4.99.18). Catalysed by dolichyl-diphosphooligosaccharide---protein glycosyltransferase subunit 4: 126563467; dolichyl-diphosphooligosaccharide---protein glycosyltransferase: Stt3B (126557162), Stt3A (126568841); dolichyl-diphosphooligosaccharide---protein glycosyltransferase subunit 1 (ribophorin I): 126564660; dolichyl-diphosphooligosaccharide---protein glycosyltransferase subunit 2 (ribophorin II): OstDelta (126561224); dolichyl-diphosphooligosaccharide---protein glycosyltransferase subunit DAD1/OST2: Dad1 (126565664); dolichyl-diphosphooligosaccharide---protein glycosyltransferase subunit DDOST/WBP1: Ost48 (126562237).
  ADP + Orthophosphate <=> ATP + H2O. ATP + H2O <=> ADP + Orthophosphate (R00086, EC 3.6.1.15). Catalysed by nucleoside-triphosphatase: 126560917.
  Malonyl-[acyl-carrier protein] + Hexadecanoyl-[acp] <=> 3-Oxostearoyl-[acp]. Hexadecanoyl-[acp] + Malonyl-[acyl-carrier protein] <=> 3-Oxostearoyl-[acp] + Acyl-carrier protein + CO2 (R07762, EC 2.3.1.179, 2.3.1.199). Catalysed by 3-oxoacyl-[acyl-carrier-protein] synthase II: 126557957; elongation of very long chain fatty acids protein 6: Baldspot (126562656).
  Tetradecanoyl-[acp] <=> Tetradecanoic acid. Tetradecanoyl-[acp] + H2O <=> Acyl-carrier protein + Tetradecanoic acid (R08159, EC 3.1.2.14). Catalysed by fatty acid synthase, animal type: 126556580, FASN1, 126563744, 126563745.
  Hexadecanoyl-[acp] <=> Hexadecanoic acid. Hexadecanoyl-[acp] + H2O <=> Acyl-carrier protein + Hexadecanoic acid (R01706, EC 2.3.1.85). Catalysed by fatty acid synthase, animal type: 126556580, FASN1, 126563744, 126563745.
  Hexadecanoic acid <=> Palmitoyl-CoA. Palmitoyl-CoA + H2O <=> CoA + Hexadecanoic acid (R01274, EC 3.1.2.22). Catalysed by palmitoyl-protein thioesterase: Ppt2 (126565893), Ppt1 (126567297).
  Palmitoyl-CoA + Retinol <=> CoA + Retinyl palmitate (R02367, EC 2.3.1.76). Catalysed by diacylglycerol O-acyltransferase 1: mdy.
  Retinol <=> Retinal. Retinol + NAD+ <=> Retinal + NADH + H+ (R02124, EC 1.1.1.1, 1.1.1.105). Catalysed by S-(hydroxymethyl)glutathione dehydrogenase / alcohol dehydrogenase: Fdh (126556162); all-trans-retinol dehydrogenase (NAD+): 126558793, 126559467, 126560669, 126565043.
  Links Retinol and Retinyl ester. Acyl-CoA + Retinol <=> CoA + Retinyl ester (R02366, EC 2.3.1.76). Catalysed by diacylglycerol O-acyltransferase 1: mdy.
  11-cis-Retinol <=> 11-cis-Retinyl palmitate. Palmitoyl-CoA + 11-cis-Retinol <=> CoA + 11-cis-Retinyl palmitate (R08381, EC 2.3.1.76). Catalysed by diacylglycerol O-acyltransferase 1: mdy.
  Retinol <=> Retinal. Retinol + NADP+ <=> Retinal + NADPH + H+ (R08379, EC 1.1.1.300). Catalysed by dehydrogenase/reductase SDR family member 4: Dhrs4 (126562766); retinol dehydrogenase 12: 126560875, 126562233, 126562626, 126562630; retinol dehydrogenase 13: 126562583.
  CoA <=> Acyl-carrier protein. CoA + Apo-[acyl-carrier protein] <=> Adenosine 3',5'-bisphosphate + Acyl-carrier protein (R01625, EC 2.7.8.-). Catalysed by 4'-phosphopantetheinyl transferase: 126562711.
  Malonyl-CoA <=> Very-long-chain 3-oxoacyl-CoA. Very-long-chain acyl-CoA + Malonyl-CoA <=> Very-long-chain 3-oxoacyl-CoA + CO2 + CoA (R10825, EC 2.3.1.199). Catalysed by elongation of very long chain fatty acids protein 6: Baldspot; elongation of very long chain fatty acids protein 1: 126562791; elongation of very long chain fatty acids protein 4: 126556253, 126558810, 126562735, bond (126565199); elongation of very long chain fatty acids protein 7: 126556227, 126556249, 126558407, Elovl7 (126558537), 126559849, 126559940, 126562821, 126565134.
  Acetoacetyl-CoA <=> Acetoacetate. Succinyl-CoA + Acetoacetate <=> Succinate + Acetoacetyl-CoA (R00410, EC 2.8.3.5). Catalysed by 3-oxoacid CoA-transferase: SCOT (126562033).
  Cholesterol <=> 7-Dehydrocholesterol. Cholesterol + Oxygen + NADH + H+ <=> 7-Dehydrocholesterol + NAD+ + 2 H2O (R11007, EC 1.14.19.21). Catalysed by cholesterol 7-desaturase: nvd (126557744).
  Cholesterol <=> 7-Dehydrocholesterol. Cholesterol + Oxygen + NADPH + H+ <=> 7-Dehydrocholesterol + NADP+ + 2 H2O (R11008, EC 1.14.19.21). Catalysed by cholesterol 7-desaturase: nvd.
  Carnosine <=> beta-Alanyl-N(pi)-methyl-L-histidine. S-Adenosyl-L-methionine + Carnosine <=> S-Adenosyl-L-homocysteine + beta-Alanyl-N(pi)-methyl-L-histidine (R02144, EC 2.1.1.22). Catalysed by carnosine N-methyltransferase: 126562458.
  beta-Alanine <=> Carnosine. Carnosine + H2O <=> beta-Alanine + L-Histidine (R01166, EC 3.4.13.18). Catalysed by cytosolic nonspecific dipeptidase: Cndp2 (126562157).
  3-Oxopropanoate <=> beta-Alanine. beta-Alanine + 2-Oxoglutarate <=> 3-Oxopropanoate + L-Glutamate (R00908, EC 2.6.1.19). Catalysed by 4-aminobutyrate aminotransferase / (S)-3-amino-2-methylpropionate transaminase: Gabat.
  Methylmalonate <=> (R)-Methylmalonyl-CoA. Methylmalonate + CoA + ATP <=> (R)-Methylmalonyl-CoA + AMP + Diphosphate (R03383, EC 6.2.1.-). Catalysed by malonyl-CoA/methylmalonyl-CoA synthetase: Acsf3 (126567589).
  Propanoyl-CoA <=> 2-Methylacetoacetyl-CoA. Propanoyl-CoA + Acetyl-CoA <=> CoA + 2-Methylacetoacetyl-CoA (R00927, EC 2.3.1.16). Catalysed by acetyl-CoA acyltransferase 2: yip2; acetyl-CoA acyltransferase: Mtpbeta.
  Propanoyl-CoA <=> Enzyme N6-(S-propyldihydrolipoyl)lysine. Propanoyl-CoA + Enzyme N6-(dihydrolipoyl)lysine <=> CoA + Enzyme N6-(S-propyldihydrolipoyl)lysine (R10998, EC 2.3.1.168). Catalysed by 2-oxoisovalerate dehydrogenase E2 component (dihydrolipoyl transacylase): Dbct.
  L-Glutamate <=> L-Glutamine. L-Glutamine + H2O <=> L-Glutamate + Ammonia (R00256, EC 3.5.1.2, 6.3.5.5). Catalysed by glutaminase: GLS (126557444); carbamoyl-phosphate synthase / aspartate carbamoyltransferase / dihydroorotase: rudimentary.
  2-Oxoglutaramate <=> 2-Oxoglutarate. 2-Oxoglutaramate + H2O <=> 2-Oxoglutarate + Ammonia (R00269, EC 3.5.1.3). Catalysed by omega-amidase: 126558723, 126558755, 126565339.
  2-Oxoglutarate <=> L-Glutamate. 2 L-Glutamate + NAD+ <=> L-Glutamine + 2-Oxoglutarate + NADH + H+ (R00093, EC 1.4.1.14). Catalysed by glutamate synthase (NADH): 126561286.
  L-Glutamate <=> (S)-1-Pyrroline-5-carboxylate. (S)-1-Pyrroline-5-carboxylate + NAD+ + 2 H2O <=> L-Glutamate + NADH + H+ (R00707, EC 1.2.1.88). Catalysed by 1-pyrroline-5-carboxylate dehydrogenase: P5CDh1.
  2-Oxoglutarate <=> L-Glutamate. L-Glutamate + NAD+ + H2O <=> 2-Oxoglutarate + Ammonia + NADH + H+ (R00243, EC 1.4.1.3). Catalysed by glutamate dehydrogenase (NAD(P)+): Gdh, bb8.
  Glycine + 2-Oxoglutarate <=> Glyoxylate + L-Glutamate. Glycine + H2O + Oxygen <=> Glyoxylate + Ammonia + Hydrogen peroxide (R00366, EC 1.4.3.3). Catalysed by D-amino-acid oxidase: Daao2 (126558318), 126558461.
  Glyoxylate <=> Glycolate. Glycolate + NADP+ <=> Glyoxylate + NADPH + H+ (R00465, EC 1.1.1.79). Catalysed by glyoxylate/hydroxypyruvate reductase: 126558344, 126560389, 126564954, 126565148.
  (4R)-4-Hydroxy-2-oxoglutarate <=> L-erythro-4-Hydroxyglutamate. L-erythro-4-Hydroxyglutamate + 2-Oxoglutarate <=> (4R)-4-Hydroxy-2-oxoglutarate + L-Glutamate (R05052, EC 2.6.1.1). Catalysed by aspartate aminotransferase, cytoplasmic: Got1; aspartate aminotransferase, mitochondrial: Got2.
  L-erythro-4-Hydroxyglutamate <=> L-1-Pyrroline-3-hydroxy-5-carboxylate. L-1-Pyrroline-3-hydroxy-5-carboxylate + NAD+ + 2 H2O <=> L-erythro-4-Hydroxyglutamate + NADH + H+ (R04444, EC 1.2.1.88). Catalysed by 1-pyrroline-5-carboxylate dehydrogenase: P5CDh1.
  L-erythro-4-Hydroxyglutamate <=> L-1-Pyrroline-3-hydroxy-5-carboxylate. L-1-Pyrroline-3-hydroxy-5-carboxylate + NADP+ + 2 H2O <=> L-erythro-4-Hydroxyglutamate + NADPH + H+ (R04445, EC 1.2.1.88). Catalysed by 1-pyrroline-5-carboxylate dehydrogenase: P5CDh1.
  L-erythro-4-Hydroxyglutamate <=> L-4-Hydroxyglutamate semialdehyde. L-erythro-4-Hydroxyglutamate + NADH + H+ <=> L-4-Hydroxyglutamate semialdehyde + NAD+ + H2O (R05051, EC 1.2.1.88). Catalysed by 1-pyrroline-5-carboxylate dehydrogenase: P5CDh1.
  L-Serine + Glyoxylate <=> Glycine + Hydroxypyruvate. L-Serine + Pyruvate <=> Hydroxypyruvate + L-Alanine (R00585, EC 2.6.1.51). Catalysed by alanine-glyoxylate transaminase / serine-glyoxylate transaminase / serine-pyruvate transaminase: 126558231, Agxt.
  Pyridoxine <=> Pyridoxine phosphate. ATP + Pyridoxine <=> ADP + Pyridoxine phosphate (R01909, EC 2.7.1.35). Catalysed by pyridoxine kinase: 126562671.
  Pyridoxine <=> Pyridoxine phosphate. Pyridoxine + Orthophosphate <=> Pyridoxine phosphate + H2O (R01911, EC 3.1.3.74). Catalysed by pyridoxal phosphate phosphatase PHOSPHO2: 126558873.
  Hydroxypyruvate <=> 2-Hydroxy-3-oxopropanoate (R01394, EC 5.3.1.22). Catalysed by hydroxypyruvate isomerase: Gip (126558788).

The pathway described above: Metabolic pathways - Anopheles maculipalpis
KEGG pathway amap01100
